One subsystem of KBase model GCF_000013405.1, a genome-scale metabolic model of Syntrophus aciditrophicus SB: 4 reactions and 6 genes.
The model file names no subsystems; reactions are grouped by the subsystem or pathway that their identifiers have in BiGG, VMH, KEGG or MetaCyc, so a group may be only a fragment of its pathway.

1. 2-phenylacetamide amidohydrolase, EC 3.5.1.4
   H2O + H+ + 2-Phenylacetamide <=> NH3 + PACT  (cytosol)
   Genes: SYN_RS09640

2. acetaldehyde:NAD+ oxidoreductase (CoA-acetylating), EC 1.2.1.10
   NAD + CoA + Acetaldehyde <=> NADH + Acetyl-CoA + H+  (cytosol)
   Genes: SYN_RS00210

3. (S)-3-hydroxyacyl-CoA:NAD+ oxidoreductase, EC 1.1.1.157, 1.1.1.35
   NAD + 4 H+ + (3S)-3-Hydroxyadipyl-CoA <=> NADH + 3-Oxoadipyl-CoA  (cytosol)
   Genes: SYN_RS09145

4. L-Phenylalanine:2-oxoglutarate aminotransferase, EC 2.6.1.1, 2.6.1.5, 2.6.1.57
   2-Oxoglutarate + L-Phenylalanine <=> L-Glutamate + Phenylpyruvate  (cytosol)
   Genes: SYN_RS07460 or (SYN_RS06015 and SYN_RS12070)

Subsystem: Phenylalanine metabolism